Cardiolipin Biosynthesis CL(15:0/i-21:0/i-22:0/23:0) (SMP0205624)

Organism: Homo sapiens
Category: Metabolite Pathway / Metabolic

Summary:
Cardiolipin (CL) is an important component of the inner mitochondrial membrane where it constitutes about 20% of the total lipid composition. It is essential for the optimal function of numerous enzymes that are involved in mitochondrial energy metabolism (Wikipedia). Cardiolipin biosynthesis occurs mainly in the mitochondria, but there also exists an alternative synthesis route for CDP-diacylglycerol that takes place in the endoplasmic reticulum. This second route may supplement this pathway. All membrane-localized enzymes are coloured dark green in the image. First, dihydroxyacetone phosphate (or glycerone phosphate) from glycolysis is used by the cytosolic enzyme glycerol-3-phosphate dehydrogenase [NAD(+)] to synthesize sn-glycerol 3-phosphate. Second, the mitochondrial outer membrane enzyme glycerol-3-phosphate acyltransferase esterifies an acyl-group to the sn-1 position of sn-glycerol 3-phosphate to form 1-acyl-sn-glycerol 3-phosphate (lysophosphatidic acid or LPA). Third, the enzyme 1-acyl-sn-glycerol-3-phosphate acyltransferase converts LPA into phosphatidic acid (PA or 1,2-diacyl-sn-glycerol 3-phosphate) by esterifying an acyl-group to the sn-2 position of the glycerol backbone. PA is then transferred to the inner mitochondrial membrane to continue cardiolipin synthesis. Fourth, magnesium-dependent phosphatidate cytidylyltransferase catalyzes the conversion of PA into CDP-diacylglycerol. Fifth, CDP-diacylglycerol--glycerol-3-phosphate 3-phosphatidyltransferase synthesizes phosphatidylglycerophosphate (PGP). Sixth, phosphatidylglycerophosphatase and protein-tyrosine phosphatase dephosphorylates PGP to form phosphatidylglycerol (PG). Last, cardiolipin synthase catalyzes the synthesis of cardiolipin by transferring a phosphatidyl group from a second CDP-diacylglycerol to PG. It requires a divalent metal cation cofactor.

References:
PMID 16678169, PMID 21173190, PMID 22409430, PMID 18238778, PMID 16460752, PMID 24549054, PMID 7772607, PMID 14702039, PMID 17974005